Limonene and pinene degradation in Propionibacterium acnes TypeIA2 P.acn31
Subsystem of Path2Models BMID000000142007, a genome-scale metabolic model of Propionibacterium acnes TypeIA2 P.acn31. It holds 2 reactions and 1 gene.
The model assigns no subsystems; reactions are grouped by the KEGG pathway of their KEGG reaction, so a group may be only a fragment of its pathway. Arrows are two-way because the pipeline did not curate directions.

- 3-Hydroxy-2,6-dimethyl-5-methylene-heptanoyl-CoA <=> trans-2-Methyl-5-isopropylhexa-2,5-dienoyl-CoA + H2O in the intracellular. trans-2-Methyl-5-isopropylhexa-2,5-dienoyl-CoA hydro-lyase (EC 4.2.1.17), encoded by TIA2EST36_09265. KEGG R06412.
- 3-Hydroxy-2,6-dimethyl-5-methylene-heptanoyl-CoA <=> cis-2-Methyl-5-isopropylhexa-2,5-dienoyl-CoA + H2O in the intracellular. cis-2-Methyl-5-isopropylhexa-2,5-dienoyl-CoA hydro-lyase (EC 4.2.1.17), encoded by TIA2EST36_09265. KEGG R06411.